One subsystem of S1SBMLmodel (stellaprins/Human1_RPE-PR), a genome-scale metabolic model of Homo sapiens: 4 reactions and 4 genes.

1. HISD L-Histidine --> Urocanate + Ammonia, EC 4.3.1.3
   L-Histidine => Ammonia + Urocanate  (cytosol)
   Genes: HAL
   Note: Model Reaction Number: 289
Description: L-Histidine --> Urocanate + Ammonia
Recon2 id: HISD
Recon2 formula: his_L[c] -> nh4[c] + urcan[c]
KEGG id: R01168
GENE_LIST: HAL
HGNC:4806
Gene name: histidine ammonia-lyase
MitoCarta: FALSE
MitoCarta score: -8.0704
Directionality rationale: Ammonia production, KEGG, HumanCyc
HPA mRNA level in heart tissue: Not detected
HPA protein level in heart tissue: Medium

2. URCN Urocanate + H2O --> 4-Imidazolone-5-propanoate, EC 4.2.1.49
   H2O + Urocanate => 4-Imidazolone-5-propanoate  (cytosol)
   Genes: UROC1
   Note: Model Reaction Number: 290
Description: Urocanate + H2O --> 4-Imidazolone-5-propanoate
Recon2 id: URCN
Recon2 formula: h2o[c] + urcan[c] -> 4izp[c]
KEGG id: R02914
GENE_LIST: UROC1
HGNC:26444
Gene name: urocanate hydratase 1
MitoCarta: FALSE
MitoCarta score: -7.3264
Directionality rationale: KEGG, HumanCyc
HPA mRNA level in heart tissue: Not detected
HPA protein level in heart tissue: ND

3. IZPN 4-Imidazolone-5-propanoate + H2O --> N-Formimino-L-glutamate, EC 3.5.2.7
   4-Imidazolone-5-propanoate + H2O => N-Formimino-L-glutamate + H  (cytosol)
   Genes: AMDHD1
   Note: Model Reaction Number: 291
Description: 4-Imidazolone-5-propanoate + H2O --> N-Formimino-L-glutamate
Recon2 id: IZPN
Recon2 formula: h2o[c] + 4izp[c] -> h[c] + forglu[c]
KEGG id: R02288
GENE_LIST: AMDHD1
HGNC:28577
Gene name: amidohydrolase domain containing 1
MitoCarta: FALSE
MitoCarta score: -10.6961
Directionality rationale: Delta G 14.2kJ/mol, KEGG, HumanCyc, Brenda
HPA mRNA level in heart tissue: Not detected
HPA protein level in heart tissue: Not detected

4. GluForTx 5-Formiminotetrahydrofolate + L-Glutamate --> Tetrahydrofolate + N-Formimino-L-glutamate, EC 2.1.2.5
   N-Formimino-L-glutamate + H + Tetrahydrofolate <=> 5-Formiminotetrahydrofolate + L-Glutamate  (cytosol)
   Genes: FTCD
   Note: Model Reaction Number: 292
Description: 5-Formiminotetrahydrofolate + L-Glutamate --> Tetrahydrofolate + N-Formimino-L-glutamate
Recon2 id: GluForTx
Recon2 formula: h[c] + thf[c] + forglu[c] -> glu_L[c] + 5forthf[c]
KEGG id: R02287
GENE_LIST: FTCD
HGNC:3974
Gene name: formimidoyltransferase cyclodeaminase
MitoCarta: FALSE
MitoCarta score: -10.6961
HPA mRNA level in heart tissue: Not detected
HPA protein level in heart tissue: Not detected

Genes: HAL, UROC1, AMDHD1, FTCD

Subsystem: Histidine degradation